AGORA 1.03 Streptococcus mutans ATCC 25175: Exchange and demand reactions
Organism: Streptococcus mutans ATCC 25175
2 reactions.

Boundary reactions, cytosol, both ways: choline phosphate(1-); Choline sulfate.